ecModel (SysBioChalmers/EnzymeConstrained_humanModels): Vitamin B6 metabolism
Organism: Homo sapiens
20 reactions and 8 genes.

1. (arm) (arm_HMR_4064)
   H2O + pyridoxal-phosphate -> pmet_HMR_4064  (cytosol)
   Genes: SH3BP1 or ENSG00000100101 or PHOSPHO2 or ENSG00000213160 or PDXP

2. (No1) (HMR_4064No1)
   pmet_HMR_4064 [cytosol] + 0.00018275 prot_Q9Y3L3 [extracellular] -> Pi [cytosol] + pyridoxal [cytosol]
   Genes: SH3BP1

3. (No1) (HMR_4065No1)
   ATP [cytosol] + pyridoxal [cytosol] + 4.5687e-05 prot_O00764 [extracellular] -> ADP [cytosol] + H+ [cytosol] + pyridoxal-phosphate [cytosol]
   Genes: PDXK

4. (No1) (HMR_4071No1)
   H2O2 [cytosol] + pyridoxal [cytosol] + 0.0013889 prot_Q9NVS9 [extracellular] -> O2 [cytosol] + pyridoxine [cytosol]
   Genes: PNPO

5. (No1) (HMR_4066No1)
   ATP [cytosol] + pyridoxine [cytosol] + 4.5687e-05 prot_O00764 [extracellular] -> ADP [cytosol] + H+ [cytosol] + pyridoxine-phosphate [cytosol]
   Genes: PDXK

6. (No1) (HMR_4067No1)
   O2 [cytosol] + pyridoxine-phosphate [cytosol] + 0.0013889 prot_Q9NVS9 [extracellular] -> H2O2 [cytosol] + pyridoxal-phosphate [cytosol]
   Genes: PNPO

7. (arm) (arm_HMR_8725)
   H2O + pyridoxine-phosphate -> pmet_HMR_8725  (cytosol)
   Genes: PHOSPHO2 or PDXP

8. (No1) (HMR_8725No1)
   0.00018275 prot_Q8TCD6 [extracellular] + pmet_HMR_8725 [cytosol] -> Pi [cytosol] + pyridoxine [cytosol]
   Genes: PHOSPHO2

9. (reversible) (No1) (HMR_4071_REVNo1)
   O2 [cytosol] + pyridoxine [cytosol] + 0.0013889 prot_Q9NVS9 [extracellular] -> H2O2 [cytosol] + pyridoxal [cytosol]
   Genes: PNPO

10. (No1) (HMR_8102No1)
   H2O [cytosol] + O2 [cytosol] + pyridoxal [cytosol] + 9.2593e-06 prot_Q06278 [extracellular] -> 4-pyridoxate [cytosol] + H2O2 [cytosol]
   Genes: AOX1

11. (No2) (HMR_8725No2)
   0.00018275 prot_Q96GD0 [extracellular] + pmet_HMR_8725 [cytosol] -> Pi [cytosol] + pyridoxine [cytosol]
   Genes: PDXP

12. (No2) (HMR_4064No2)
   pmet_HMR_4064 [cytosol] + 0.00018275 prot_Q8TCD6 [extracellular] -> Pi [cytosol] + pyridoxal [cytosol]
   Genes: PHOSPHO2

13. (No3) (HMR_4064No3)
   pmet_HMR_4064 [cytosol] + 0.00018275 prot_Q8NBE8 [extracellular] -> Pi [cytosol] + pyridoxal [cytosol]
   Genes: ENSG00000213160

14. (No4) (HMR_4064No4)
   pmet_HMR_4064 [cytosol] + 0.00018275 prot_Q96GD0 [extracellular] -> Pi [cytosol] + pyridoxal [cytosol]
   Genes: PDXP

15. (No1) (HMR_4068No1)
   ATP [cytosol] + pyridoxamine [cytosol] + 0.0001462 prot_O00764 [extracellular] -> ADP [cytosol] + H+ [cytosol] + pyridoxamine-phosphate [cytosol]
   Genes: PDXK

16. (No1) (HMR_4069No1)
   H2O [cytosol] + O2 [cytosol] + pyridoxamine-phosphate [cytosol] + 0.0013889 prot_Q9NVS9 [extracellular] -> H+ [cytosol] + H2O2 [cytosol] + NH3 [cytosol] + pyridoxal-phosphate [cytosol]
   Genes: PNPO

17. (arm) (arm_HMR_8724)
   H2O + pyridoxamine-phosphate -> pmet_HMR_8724  (cytosol)
   Genes: PHOSPHO2 or PDXP

18. (No1) (HMR_8724No1)
   0.00018275 prot_Q8TCD6 [extracellular] + pmet_HMR_8724 [cytosol] -> Pi [cytosol] + pyridoxamine [cytosol]
   Genes: PHOSPHO2

19. (No1) (HMR_4070No1)
   H2O [cytosol] + O2 [cytosol] + pyridoxamine [cytosol] + 0.0013889 prot_Q9NVS9 [extracellular] -> H+ [cytosol] + H2O2 [cytosol] + NH3 [cytosol] + pyridoxal [cytosol]
   Genes: PNPO

20. (No2) (HMR_8724No2)
   0.00018275 prot_Q96GD0 [extracellular] + pmet_HMR_8724 [cytosol] -> Pi [cytosol] + pyridoxamine [cytosol]
   Genes: PDXP